One subsystem of AGORA 1.03 Fusobacterium gonidiaformans 3-1-5R, a genome-scale metabolic model of Fusobacterium gonidiaformans 3-1-5R: 9 reactions and 8 genes.

reaction | equation | compartment | EC | gene rule | PMID
3-deoxy-D-arabino-heptulosonate 7-phosphate synthetase | D-Erythrose 4-phosphate + H2O + Phosphoenolpyruvate → 2-Dehydro-3-deoxy-D-arabino-heptonate 7-phosphate + phosphate | cytosol | 2.5.1.54 | 469605.3.peg.1366 | -
3-dehydroquinate synthase | 2-Dehydro-3-deoxy-D-arabino-heptonate 7-phosphate → 3-Dehydroquinate + phosphate | cytosol | 4.2.3.4 | 469605.3.peg.1094 | -
3-dehydroquinate dehydratase, irreversible | 3-Dehydroquinate → 3-Dehydroshikimate + H2O | cytosol | 4.2.1.10 | 469605.3.peg.772 | -
shikimate dehydrogenase | 3-Dehydroshikimate + H+ + NADPH ⇌ NADP+ + Shikimate | cytosol | 1.1.1.25, 1.1.1.282 | 469605.3.peg.773 | -
shikimate kinase | ATP + Shikimate → ADP + H+ + Shikimate 5-phosphate | cytosol | 2.7.1.71 | 469605.3.peg.3 | -
3-phosphoshikimate 1-carboxyvinyltransferase | Phosphoenolpyruvate + Shikimate 5-phosphate ⇌ 5-O-(1-Carboxyvinyl)-3-phosphoshikimate + phosphate | cytosol | 2.5.1.19 | 469605.3.peg.776 | -
chorismate synthase | 5-O-(1-Carboxyvinyl)-3-phosphoshikimate → chorismate + phosphate | cytosol | 4.2.3.5 | 469605.3.peg.775 | -
L-arogenate:2-oxoglutarate aminotransferase | L-Arogenate + Oxaloacetate ⇌ L-aspartate(1-) + Prephenate | cytosol | - | 469605.3.peg.727 | -
Phenylalanine Transaminase | 2-Oxoglutarate + L-phenylalanine ⇌ L-glutamate(1-) + keto-phenylpyruvate | cytosol | 2.6.1.1, 2.6.1.5, 2.6.1.57 | 469605.3.peg.727 | -

Genes: 469605.3.peg.775, 469605.3.peg.1366, 469605.3.peg.1094, 469605.3.peg.772, 469605.3.peg.727, 469605.3.peg.776, 469605.3.peg.773, 469605.3.peg.3

Subsystem: Phenylalanine metabolism